Organism: Saccharomyces cerevisiae S288C
Source: YMDB

## Reactions of these enzymes among the pathway's metabolites
1. PA(12:0/16:0) + Hydrogen Ion + Cytidine triphosphate => Pyrophosphate + CDP-DG(12:0/16:0); enzyme: Phosphatidate cytidylyltransferase (CDS1), Phosphatidate cytidylyltransferase, mitochondrial (TAM41)
2. CDP-DG(12:0/16:0) + Glycerol 3-phosphate => PGP(16:0/16:0) + Hydrogen Ion + Cytidine monophosphate; enzyme: CDP-diacylglycerol--glycerol-3-phosphate 3-phosphatidyltransferase (PGS1)
3. PGP(16:0/16:0) + water => phosphate + PG(16:0/16:0); enzyme: Phosphatidylglycerophosphatase GEP4, mitochondrial (GEP4)
4. PG(16:0/16:0) + CDP-DG(16:1(9Z)/28:0) => Cytidine monophosphate + Hydrogen Ion + CL(12:0/16:0/16:1(9Z)/28:0); enzyme: Cardiolipin synthase (CRD1)
5. CL(12:0/16:0/16:1(9Z)/28:0) => 1-MLCL(0:0/12:0/16:0/16:1(9Z)); enzyme: Cld1p (N1P9W4)
6. 2-MLCL(12:0/16:0/16:1(9Z)/0:0) => CL(12:0/16:0/16:1(9Z)/28:0); enzyme: Taz1p (N1NWI7)

## Proteins
Probable 1-acyl-sn-glycerol-3-phosphate acyltransferase (SLC1, YDL052C, P33333); Glycerol-3-phosphate O-acyltransferase 1 (GPT1, YBL011W, P32784); Glycerol-3-phosphate O-acyltransferase 2 (GPT2, YKR067W, P36148); Lysophospholipid acyltransferase (ALE1, YOR175C, Q08548); CDP-diacylglycerol--glycerol-3-phosphate 3-phosphatidyltransferase (PGS1, YCL004W, P25578); Phosphatidate cytidylyltransferase (CDS1, YBR029C, P38221); Cardiolipin synthase (CRD1, YDL142C, Q07560); Lipase 5 (TGL5, YOR081C, Q12043); Lipase 4 (TGL4, YKR089C, P36165); Phosphatidylglycerophosphatase GEP4, mitochondrial (GEP4, YHR100C, P38812); Taz1p (N1NWI7); Cld1p (N1P9W4); Mitochondrial distribution and morphology protein 35 (MDM35, YKL053C-A, O60200); Mitochondrial distribution and morphology protein 10 (MDM10, YAL010C, P18409); Maintenance of mitochondrial morphology protein 1 (MMM1, YLL006W, P41800); Mitochondrial distribution and morphology protein 34 (MDM34, YGL219C, P53083); Phosphatidate cytidylyltransferase, mitochondrial (TAM41, YGR046W, P53230); Protein UPS1, mitochondrial (UPS1, YLR193C, Q05776); Lysophosphatidic acid:oleoyl-CoA acyltransferase 1 (LOA1, YPR139C, Q06508); Mitochondrial distribution and morphology protein 12 (MDM12, YOL009C, Q92328)

## Metabolites
Coenzyme A; Glycerol 3-phosphate; Pyrophosphate; LPA(16:0/0:0); Cytidine triphosphate; Palmityl-CoA; Dihydroxyacetone phosphate; Cytidine monophosphate; NADPH; NADP; hexadec-2-enoyl-CoA; palmitoyl-CoA; hydron; water; phosphate; PA(12:0/16:0); PA(16:0/16:1(9Z)); CL(12:0/16:0/16:1(9Z)/28:0); 1-MLCL(0:0/12:0/16:0/16:1(9Z)); 2-MLCL(12:0/16:0/16:1(9Z)/0:0); CDP-DG(12:0/16:0); CDP-DG(16:1(9Z)/28:0); PGP(16:0/16:0); PG(16:0/16:0); Glycerone phosphate

Pathway: Cardiolipin Biosynthesis CL(12:0/16:0/16:1(9Z)/28:0) (PW007210)